EMBL GEMs Lactobacillus buchneri CD034: Pyrimidine metabolism
Organism: Lactobacillus buchneri CD034
4 reactions and 3 genes.
The model file names no subsystems; reactions are grouped by the subsystem or pathway that their identifiers have in BiGG, VMH, KEGG or MetaCyc, so a group may be only a fragment of its pathway.

reaction | equation | compartment | EC | gene rule | PMID
DCMPDA: DCMP deaminase | DCMP + H+ + H2O <=> DUMP + Ammonium | cytosol | 3.5.4.12 | KE627_RS09735 | -
PYNP1: Pyrimidine-nucleoside phosphorylase (cytosine) | Cytosine + Alpha-D-Ribose 1-phosphate => Cytidine + Phosphate | cytosol | 2.4.2.2 | WP_014940307.1 | -
ITCY: ITP:cytidine 5'-phosphotransferase | Cytidine + ITP => CMP + H+ + IDP | cytosol | 2.7.1.48 | WP_014940026.1 | -
URIK3: Uridine kinase (ITP:Uridine) | ITP + Uridine => H+ + IDP + UMP | cytosol | 2.7.1.48 | WP_014940026.1 | -

Genes: KE627_RS09735, WP_014940026.1, WP_014940307.1